One carbon pool by folate in an organism or community that the file does not name
Subsystem of BPE_RA2 (Devlin-Moyer/macaw), a genome-scale metabolic model of an organism or community that the file does not name. It holds 13 reactions and 7 genes.

1. 5-methyltetrahydrofolate:NADP+ oxidoreductase (R01224), EC 1.5.1.20
   NADP+ + 5-Methyltetrahydrofolate ⇌ NADPH + H+ + 5,10-Methylenetetrahydrofolate  (system)
   Genes: BP3066

2. 5,10-methylenetetrahydrofolate:NADP+ oxidoreductase (R01220), EC 1.5.1.5
   NADP+ + 5,10-Methylenetetrahydrofolate ⇌ NADPH + 5,10-Methenyltetrahydrofolate  (system)
   Genes: BP0990 or BP2522

3. 5,10-Methenyltetrahydrofolate 5-hydrolase (decyclizing) (R01655), EC 3.5.4.9
   H2O + 5,10-Methenyltetrahydrofolate ⇌ H+ + 10-Formyltetrahydrofolate  (system)
   Genes: BP0990 or BP2522

4. 10-Formyltetrahydrofolate:L-methionyl-tRNA N-formyltransferase (R03940), EC 2.1.2.9
   10-Formyltetrahydrofolate + L-Methionyl-tRNA ⇌ Tetrahydrofolate + N-Formylmethionyl-tRNA  (system)
   Genes: BP0551

5. 5,6,7,8-tetrahydrofolate:NAD+ oxidoreductase (R00936), EC 1.5.1.3
   NAD+ + Tetrahydrofolate ⇌ NADH + H+ + Dihydrofolate  (system)
   Genes: BP3155

6. 5,6,7,8-tetrahydrofolate:NADP+ oxidoreductase (R00939), EC 1.5.1.3
   NADP+ + Tetrahydrofolate ⇌ NADPH + H+ + Dihydrofolate  (system)
   Genes: BP3155

7. dihydrofolate:NAD+ oxidoreductase (R02235), EC 1.5.1.3
   NAD+ + Dihydrofolate ⇌ NADH + H+ + Folate  (system)
   Genes: BP3155

8. 5,6,7,8-tetrahydrofolate:NAD+ oxidoreductase (R00937), EC 1.5.1.3
   2 NAD+ + Tetrahydrofolate ⇌ 2 NADH + 2 H+ + Folate  (system)
   Genes: BP3155

9. 5,6,7,8-tetrahydrofolate:NADP+ oxidoreductase (R00940), EC 1.5.1.3
   2 NADP+ + Tetrahydrofolate ⇌ 2 NADPH + 2 H+ + Folate  (system)
   Genes: BP3155

10. dihydrofolate:NADP+ oxidoreductase (R02236), EC 1.5.1.3
   NADP+ + Dihydrofolate ⇌ NADPH + H+ + Folate  (system)
   Genes: BP3155

11. rxn03005 (R04326), EC 2.1.2.2
   H2O + 5,10-Methenyltetrahydrofolate + 5'-Phosphoribosylglycinamide ⇌ Tetrahydrofolate + 5'-Phosphoribosyl-N-formylglycinamide  (system)
   Genes: BP0702

12. S-Aminomethyldihydrolipoylprotein:(6S)-tetrahydrofolate aminomethyltransferase (ammonia-forming) (R02300), EC 2.1.2.10
   H2O + 5,10-Methenyltetrahydrofolate → Folinic acid  (system)
   Genes: BP0195

13. 5-methyltetrahydrofolate:NAD+ oxidoreductase (R07168), EC 1.5.1.20
   NAD+ + 5-Methyltetrahydrofolate ⇌ NADH + H+ + 5,10-Methylenetetrahydrofolate  (system)
   Genes: BP3066